iUsti_purged (iAMB-RWTH-Aachen/Ustilago_maydis-GEM): Sphingolipid metabolism
Organism: an organism or community that the file does not name
6 reactions.
The model file names no subsystems; reactions are grouped by the subsystem or pathway that their identifiers have in BiGG, VMH, KEGG or MetaCyc, so a group may be only a fragment of its pathway.

- H2O + sphinganine 1-phosphate → phosphate + sphinganine in the cytoplasm. DHS-PHOSPHATASE-RXN (EC 3.1.3, 3.1.3.-, 3.1.3.4), no gene assigned.
- ATP + sphinganine → ADP + H+ + sphinganine 1-phosphate in the cytoplasm. SPHINGANINE-KINASE-RXN (EC 2.7.1.91), no gene assigned.
- H2O + phytosphingosine 1-phosphate → phosphate + phytosphingosine in the cytoplasm. RXN3O-504 (EC 3.1.3), no gene assigned.
- ATP + phytosphingosine → ADP + H+ + phytosphingosine 1-phosphate in the cytoplasm. RXN3O-458 (EC 2.7.1.91), no gene assigned.
- H2O + sphingosine 1-phosphate → phosphate + sphingosine in the cytoplasm. RXN3DJ-25 (EC 3.1.3.4), no gene assigned.
- ATP + sphingosine → ADP + H+ + sphingosine 1-phosphate in the cytoplasm. RXN3DJ-11417 (EC 2.7.1.91), no gene assigned.